Phenylalanine, tyrosine and tryptophan biosynthesis in an organism or community that the file does not name
Subsystem of gimme_output (diCenzo-GC/Tn-Core), a genome-scale metabolic model of an organism or community that the file does not name. It holds 18 reactions and 17 genes.
The model file names no subsystems; reactions are grouped by the subsystem or pathway that their identifiers have in BiGG, VMH, KEGG or MetaCyc, so a group may be only a fragment of its pathway.

reaction | equation | compartment | EC | gene rule | PMID
rxn01332_c0: Phosphoenolpyruvate:D-erythrose-4-phosphate | H2O + Phosphoenolpyruvate + D-Erythrose4-phosphate => H+ + Phosphate + DAHP | cytosol | 2.5.1.54, 4.1.2.15 | smc00155 | -
rxn02212_c0: 2-Dehydro-3-deoxy-D-arabino-heptonate 7-phosphate phosphate-lyase | DAHP => H+ + Phosphate + 5-Dehydroquinate | cytosol | 4.2.3.4 | smc00696 | -
rxn02213_c0: 3-Dehydroquinate hydro-lyase | 5-Dehydroquinate => H2O + 3-Dehydroshikimate | cytosol | 4.2.1.10 | smc01343 | -
rxn01740_c0: Shikimate:NADP+ 5-oxidoreductase | NADP + Shikimate <=> H+ + NADPH + 3-Dehydroshikimate | cytosol | 1.1.1.25, 1.1.1.282 | smc02791 or smb20037 | -
rxn01739_c0: ATP:shikimate 3-phosphotransferase | ATP + Shikimate <=> ADP + 3-phosphoshikimate | cytosol | 2.7.1.71 | smc00695 | -
rxn02476_c0: Phosphoenolpyruvate:3-phosphoshikimate | Phosphoenolpyruvate + 3-phosphoshikimate => H+ + Phosphate + 5-O--1-Carboxyvinyl-3-phosphoshikimate | cytosol | 2.5.1.19 | smc00333 | -
rxn01255_c0: 5-O-(1-Carboxyvinyl)-3-phosphoshikimate phosphate-lyase | 5-O--1-Carboxyvinyl-3-phosphoshikimate => H+ + Phosphate + Chorismate | cytosol | 4.2.3.5 | smc00007 | -
rxn00726_c0: Chorismate pyruvate-lyase (amino-accepting) | NH3 + Chorismate => H+ + H2O + Pyruvate + Anthranilate | cytosol | 4.1.3.27 | smc02725 and smc02725 | -
rxn00791_c0: N-(5-Phospho-D-ribosyl)anthranilate:pyrophosphate | PRPP + Anthranilate => PPi + N-5-phosphoribosyl-anthranilate | cytosol | 2.4.2.18 | smc00235 | -
rxn02508_c0: N-(5-Phospho-beta-D-ribosyl)anthranilate ketol-isomerase | N-5-phosphoribosyl-anthranilate <=> 1-(2-carboxyphenylamino)-1-deoxyribulose 5-phosphate | cytosol | 5.3.1.24 | smc02767 | -
rxn02507_c0: 1-(2-Carboxyphenylamino)-1-deoxy-D-ribulose-5-phosphate | H+ + 1-(2-carboxyphenylamino)-1-deoxyribulose 5-phosphate => CO2 + H2O + Indoleglycerol phosphate | cytosol | 4.1.1.48 | smc00236 | -
rxn01682_c0: (1S,2R)-1-C-(indol-3-yl)glycerol 3-phosphate | Indoleglycerol phosphate <=> Glyceraldehyde3-phosphate + indol | cytosol | 4.1.2.8, 4.2.1.20 | smc02765 and smc02766 | -
rxn00474_c0: L-Serine hydro-lyase (adding indoleglycerol-phosphate) | L-Serine + indol => H2O + L-Tryptophan | cytosol | 4.2.1.122, 4.2.1.20 | smc02765 and smc02766 | -
rxn00727_c0: Chorismate pyruvate-lyase (amino-accepting) | L-Glutamine + Chorismate => H+ + L-Glutamate + Pyruvate + Anthranilate | cytosol | 4.1.3.27 | smc02725 and smc02725 | -
rxn01256_c0: Chorismate pyruvatemutase | Chorismate => Prephenate | cytosol | 5.4.99.5 | smc03858 | -
rxn01000_c0: Prephenate hydro-lyase (decarboxylating) | H+ + Prephenate => CO2 + H2O + Phenylpyruvate | cytosol | 4.2.1.51, 4.2.1.91 | smc02899 | -
rxn01269_c0: Prephenate:NADP+ oxidoreductase(decarboxylating) | NADP + Prephenate => CO2 + NADPH + p-hydroxyphenylpyruvate | cytosol | 1.3.1.13 | smc00711 | -
rxn01268_c0: Prephenate:NAD+ oxidoreductase(decarboxylating) | NAD + Prephenate => CO2 + NADH + p-hydroxyphenylpyruvate | cytosol | 1.3.1.12 | smc00711 | -